Amino acids and related molecules in Peptoniphilus indolicus ATCC 29427
Subsystem of EMBL GEMs Peptoniphilus indolicus ATCC 29427, a genome-scale metabolic model of Peptoniphilus indolicus ATCC 29427. It holds 5 reactions and 4 genes.
The model file names no subsystems; reactions are grouped by the subsystem or pathway that their identifiers have in BiGG, VMH, KEGG or MetaCyc, so a group may be only a fragment of its pathway.

reaction | equation | compartment | EC | gene rule | PMID
ARGN_1: Arginase | L-Arginine + H2O → Urea + L Ornithine | cytosol | 3.5.3.1 | WP_083827148.1 | -
OCBT_1: Ornithine carbamoyltransferase | Carbamoyl phosphate + L Ornithine ⇌ L-Citrulline + H+ + Phosphate | cytosol | 2.1.3.3 | WP_004820948.1 | -
IZPN_1: Imidazolonepropionase | H2O + 4-Imidazolone-5-propanoate → N-Formimidoyl-L-glutamate | cytosol | 3.5.2, 3.5.2.7 | WP_004822027.1 | -
METSR_R1: L methionine R oxide reductase  trdrd | Reduced thioredoxin + L methionine R oxide → H2O + L-Methionine + Oxidized thioredoxin | cytosol | - | WP_040552316.1 | -
METSR_R2: L methionine R oxide  H2O2 | Hydrogen peroxide + L-Methionine → H2O + L methionine R oxide | cytosol | - | WP_040552316.1 | -